Unassigned in Serratia marcescens Db11
Subsystem of AGORA 1.03 Serratia marcescens Db11, a genome-scale metabolic model of Serratia marcescens Db11. It holds 6 reactions and 9 genes.

1. Propanoate:CoA ligase (AMP-forming) irreversible
   ATP + proton + propionate -> Propinol adenylate + Diphosphate  (cytosol)
   Genes: g.245248.CDS.4666

2. Propinol Adenylate:Coa Ligase (AMP-Forming) Ec:6.2.1.17 Ec:6.2.1.1
   Propinol adenylate + Coenzyme A <-> AMP + proton + Propanoyl-CoA  (cytosol)
   Genes: g.245248.CDS.4666

3. D-Glyceraldehyde:NAD+ Oxidoreductase Ec:1.2.1.3
   D-Glyceraldehyde + Water + Nicotinamide adenine dinucleotide <-> D-glycerate + 2 proton + Nicotinamide adenine dinucleotide - reduced  (cytosol)
   Genes: g.245248.CDS.1811 or g.245248.CDS.2169 or g.245248.CDS.3057 or g.245248.CDS.1250

4. ATP:(R)-Glycerate 3-Phosphotransferase Ec:2.7.1.31
   ATP + D-glycerate -> 3-Phospho-D-glycerate + ADP + proton  (cytosol)
   Genes: g.245248.CDS.279 or (g.245248.CDS.1432 or g.245248.CDS.1792)

5. Isocitrate:NADP+ Oxidoreductase (Decarboxylating) Ec:1.1.1.42
   Isocitrate + Nicotinamide adenine dinucleotide phosphate <-> oxalatosuccinate(3-) + proton + Nicotinamide adenine dinucleotide phosphate - reduced  (cytosol)
   Genes: g.245248.CDS.1461

6. Oxalosuccinate:NADP+ Oxidoreductase (Decarboxylating) Ec:1.1.1.42
   oxalatosuccinate(3-) + proton -> 2-Oxoglutarate + carbon dioxide  (cytosol)
   Genes: g.245248.CDS.1461